A KEGG organism pathway
Organism: Prochlorococcus sp. MIT 0801 (Prokaryotes > Bacteria > Cyanobacteriota > Prochlorococcus)
Projected from a reference pathway through KEGG orthologs, so not all of it need apply to this organism.

[Reactions]
- Phosphatidate => CDP-diacylglycerol. CTP + Phosphatidate <=> Diphosphate + CDP-diacylglycerol (R01799, EC 2.7.7.41). Catalysed by phosphatidate cytidylyltransferase: EW15_1556.
- 1,2-Diacyl-sn-glycerol => Phosphatidate. ATP + 1,2-Diacyl-sn-glycerol <=> ADP + Phosphatidate (R02240, EC 2.7.1.107). Catalysed by diacylglycerol kinase (ATP): EW15_0273.
- 1-Acyl-sn-glycerol 3-phosphate => Phosphatidate. Phosphatidate + CoA <=> 1-Acyl-sn-glycerol 3-phosphate + Acyl-CoA (R02241, EC 2.3.1.51). Catalysed by 1-acyl-sn-glycerol-3-phosphate acyltransferase: EW15_0225.
- sn-Glycerol 3-phosphate => 1-Acyl-sn-glycerol 3-phosphate. Acyl phosphate + sn-Glycerol 3-phosphate <=> 1-Acyl-sn-glycerol 3-phosphate + Orthophosphate (R12241, EC 2.3.1.275). Catalysed by acyl phosphate:glycerol-3-phosphate acyltransferase: EW15_1811.
- CDP-diacylglycerol => Phosphatidylglycerophosphate. CDP-diacylglycerol + sn-Glycerol 3-phosphate <=> CMP + Phosphatidylglycerophosphate (R01801, EC 2.7.8.5). Catalysed by CDP-diacylglycerol---glycerol-3-phosphate 3-phosphatidyltransferase: EW15_0889.

Name of this pathway: Glycerophospholipid metabolism - Prochlorococcus sp. MIT 0801
KEGG pathway prm00564
Class: Metabolism > Lipid metabolism
